AGORA2 Staphylococcus aureus subsp aureus NN50: Alanine and aspartate metabolism
Organism: Staphylococcus aureus subsp aureus NN50
8 reactions and 9 genes.

- L-alanine + Water + Nicotinamide adenine dinucleotide → proton + Nicotinamide adenine dinucleotide - reduced + Ammonium + Pyruvate in the cytosol. L-alanine dehydrogenase (EC 1.4.1.1), encoded by 1112349.3.1290.peg or 1112349.3.1582.peg.
- L-alanine ⇌ D-alanine in the cytosol. Alanine Racemase (EC 5.1.1.1), encoded by 1112349.3.334.peg.
- 2 D-alanine + ATP → ADP + D-Alanyl-D-alanine + proton + hydrogenphosphate in the cytosol. D-alanine--D-alanine ligase (EC 6.3.2.4), no gene assigned.
- N(omega)-(L-Arginino)succinate ⇌ L-arginine + Fumarate in the cytosol. Argininosuccinate Lyase (EC 4.3.2.1), encoded by 1112349.3.117_25.peg or 1112349.3.779_26.peg.
- L-aspartate + ATP + L-citrulline → AMP + N(omega)-(L-Arginino)succinate + proton + Diphosphate in the cytosol. Argininosuccinate Synthase (EC 6.3.4.5), encoded by 1112349.3.778_23.peg.
- L-aspartate + ATP + L-glutamine + Water → AMP + L-asparagine + L-glutamate + proton + Diphosphate in the cytosol. Asparagine Synthase (Glutamine-Hydrolysing) (EC 6.3.5.4), no gene assigned.
- L-asparagine + Water → L-aspartate + Ammonium in the cytosol. L-Asparagine Amidohydrolase / Cyanoamino Acid Metabolism / Nitrogen Metabolism Ec:3.5.1.1 Ec:3.5.1.38, encoded by 1112349.3.1621_15.peg.
- 2-Oxoglutarate + L-aspartate ⇌ L-glutamate + Oxaloacetate in the cytosol. Aspartate Transaminase (EC 2.6.1.1), encoded by 1112349.3.156.peg or 1112349.3.2176.peg.

Genes: 1112349.3.1290.peg, 1112349.3.1582.peg, 1112349.3.334.peg, 1112349.3.117_25.peg, 1112349.3.779_26.peg, 1112349.3.778_23.peg, 1112349.3.156.peg, 1112349.3.2176.peg, 1112349.3.1621_15.peg